One subsystem of E. coli iJR904 (bioasp/meneco-pp), a genome-scale metabolic model of an organism or community that the file does not name: 3 reactions.
The model file names no subsystems; reactions are grouped by the subsystem or pathway that their identifiers have in BiGG, VMH, KEGG or MetaCyc, so a group may be only a fragment of its pathway.

1. Glutamine synthetase, EC 6.3.1.2
   ATP C10H12N5O13P3 + glu-L + Ammonium → ADP C10H12N5O10P2 + H+ + Phosphate + gln-L  (cytosol)

2. Glutamate dehydrogenase (NADP), EC 1.4.1.13, 1.4.1.3, 1.4.1.4
   glu-L + H2O + NADP+ ⇌ H+ + 2-Oxoglutarate + NADPH + Ammonium  (cytosol)

3. Glutaminase, EC 1.4.1.13, 1.4.7.1, 3.5.1.2
   gln-L + H2O → Ammonium + glu-L  (periplasm)

Subsystem: Glutamate metabolism